Tryptophan metabolism in Pseudomonas putida KT2440
Subsystem of RA3 (SystemsBioinformatics/pub-data), a genome-scale metabolic model of Pseudomonas putida KT2440. It holds 14 reactions and 19 genes.

1. L-tryptophan:oxygen 2-oxidoreductase (decarboxylating), EC 1.13.12.3
   Oxygen + L-Tryptophan => H2O + CO2 + (Indol-3-yl)acetamide  (system)
   Genes: PP_0383

2. Indole-3-acetamide amidohydrolase, EC 3.5.1.4
   H2O + (Indol-3-yl)acetamide => Ammonia + Indole-3-acetate  (system)
   Genes: PP_2932

3. Indole-3-acetaldehyde:NAD+ oxidoreductase, EC 1.2.1.3
   H2O + NAD+ + Indole-3-acetaldehyde <=> NADH + H+ + Indole-3-acetate  (system)
   Genes: PP_2487 or PP_3646 or PP_1948 or PP_5372 or PP_2694 or PP_5120 or PP_5258

4. L-Tryptophan decarboxy-lyase, EC 4.1.1.28
   L-Tryptophan <=> CO2 + Tryptamine  (system)
   Genes: PP_2552

5. Tryptamine:oxygen oxidoreductase(deaminating), EC 1.4.3.4, 1.4.3.22
   H2O + Oxygen + Tryptamine => Ammonia + Hydrogen peroxide + Indole-3-acetaldehyde  (system)
   Genes: PP_4983 or PP_4155

6. 2-oxoadipate dehydrogenase complex, EC 1.2.4.2, 1.8.1.4, 2.3.1.61
   NAD+ + CoA + 2-Oxoadipate => NADH + CO2 + H+ + Glutaryl-CoA  (system)
   Genes: PP_4189

7. Hydorogen-peroxide:hydrogen-peroxide oxidoreductase, EC 1.11.1.6, 1.11.1.21
   4 Oxygen + 2 3-Hydroxyanthranilate => 2 Hydrogen peroxide + 2 H+ + 2 O2.- + Cinnavalininate  (system)
   Genes: PP_0481 or PP_0115 or PP_2887 or PP_3668

8. 5-Hydroxy-L-tryptophan decarboxy-lyase, EC 4.1.1.28
   5-Hydroxy-L-tryptophan <=> CO2 + Serotonin  (system)
   Genes: PP_2552

9. 5-Hydroxytryptamine:oxygen oxidoreductase(deaminating)(flavin-containing), EC 1.4.3.4
   H2O + Oxygen + Serotonin <=> Ammonia + Hydrogen peroxide + 5-Hydroxyindoleacetaldehyde  (system)
   Genes: PP_4983 or PP_4155

10. 5-Hydroxyindoleacetaldehyde:NAD+ oxidoreductase, EC 1.2.1.3
   H2O + NAD+ + 5-Hydroxyindoleacetaldehyde <=> NADH + H+ + 5-Hydroxyindoleacetate  (system)
   Genes: PP_2487 or PP_3646 or PP_1948 or PP_5372 or PP_2694 or PP_5120 or PP_5258

11. 3-Indoleacetonitrile aminohydrolase, EC 3.5.5.1
   2 H2O + 3-Indoleacetonitrile => Ammonia + Indole-3-acetate  (system)
   Genes: PP_0939 or PP_4463

12. 2-Aminomuconate semialdehyde:NAD+ 6-oxidoreductase, EC 1.2.1.32
   H2O + NAD+ + 2-Aminomuconate semialdehyde <=> NADH + H+ + 2-Aminomuconate  (system)
   Genes: PP_2487 or PP_3646 or PP_1948

13. 3-Hydroxykynurenamine:oxygen oxidoreductase(deaminating)(flavin-containing), EC 1.4.3.4
   Oxygen + 3-Hydroxykynurenamine => Ammonia + Hydrogen peroxide + 4,8-Dihydroxyquinoline  (system)
   Genes: PP_4983 or PP_4155

14. 5-Hydroxykynurenamine decarboxy-lyase, EC 4.1.1.28
   5-Hydroxykynurenine => CO2 + 5-Hydroxykynurenamine  (system)
   Genes: PP_2552

Genes: PP_0383, PP_2552, PP_4189, PP_4983, PP_4155, PP_0481, PP_0115, PP_2887, PP_3668, PP_2487, PP_3646, PP_1948, PP_5372, PP_2694, PP_5120, PP_5258, PP_0939, PP_4463, PP_2932